Amino sugar and nucleotide sugar metabolism in Veillonella atypica
Subsystem of 39777.9 (emmamglass/PATHGENN), a genome-scale metabolic model of Veillonella atypica. It holds 12 reactions and 13 genes.
The model file names no subsystems; reactions are grouped by the subsystem or pathway that their identifiers have in BiGG, VMH, KEGG or MetaCyc, so a group may be only a fragment of its pathway.
Gene identifiers with a prefix, such as vat:B7L28_00400, appear to be sequence matches in KEGG and can belong to other species.

reaction | equation | compartment | EC | gene rule | PMID
chitobiose N-acetylglucosaminohydrolase | Chitobiose + H2O <=> 2 N-Acetyl-beta-D-glucosamine | cytosol | 3.2.1.52 | vat:B7L28_00400 or vat:B7L28_09110 or pchi:PC41400_19405 | -
N-Acetylmuramate 6-Phosphate Hydro-Lyase (N-Acetyl-D-Glucosamine 6-Phosphate Forming) | 2-acetamido-3-O-[(1R)-1-carboxylatoethyl]-2-deoxy-6-O-phosphonato-beta-D-glucopyranose + H2O <=> N-Acetyl-D-glucosamine 6-phosphate + D-Lactate | cytosol | 4.2.1.126 | fro:AALO17_25360 | -
Phosphoglucosamine Mutase | D-Glucosamine phosphate <=> D-Glucosamine1-phosphate | cytosol | 5.4.2.10 | vat:B7L28_01640 | -
Glucosamine-1-Phosphate N-Acetyltransferase | Acetyl-CoA + D-Glucosamine1-phosphate => CoA + H+ + N-Acetyl-D-glucosamine1-phosphate | cytosol | 2.3.1.157 | vat:B7L28_02920 | -
Udp-N-Acetylglucosamine Diphosphorylase | N-Acetyl-D-glucosamine1-phosphate + UTP <=> PPi + UDP-N-acetylglucosamine | cytosol | 2.7.7.23 | vat:B7L28_02920 | -
Udp-N-Acetylglucosamine Hydro-Lyase (Inverting; Udp-2-Acetamido-2,6-Dideoxy-Beta-L-Arabino-Hexos-4-Ulose-Forming) | UDP-N-acetylglucosamine => UDP-2-acetamido-2,6-dideoxy-beta-L-arabino-4-hexulose + H2O | cytosol | 4.2.1.115 | nmg:Nmag_0147 | -
Phosphoenolpyruvate:Udp-N-Acetyl-D-Glucosamine 1-Carboxyvinyl-Transferase | UDP-N-acetylglucosamine + Phosphoenolpyruvate => UDP-N-acetylglucosamine enolpyruvate + Phosphate | cytosol | 2.5.1.7 | brv:CFK39_01265 or vat:B7L28_02680 | -
UDP-N-acetylmuramate:NADP+ oxidoreductase | NADP + UDP-MurNAc <=> NADPH + H+ + UDP-N-acetylglucosamine enolpyruvate | cytosol | 1.1.1.158, 1.3.1.98 | vat:B7L28_06710 | -
UDP-N-acetylmuramate:NADP+ oxidoreductase | UDP-MurNAc + NAD <=> NADH + H+ + UDP-N-acetylglucosamine enolpyruvate | cytosol | 1.1.1.158, 1.3.1.98 | vat:B7L28_06710 | -
UDP-N-acetyl-D-glucosamine 2-epimerase | UDP-N-acetylglucosamine <=> UDP-N-acetyl-D-mannosamine | cytosol | 5.1.3.14 | vat:B7L28_07870 | -
rxn07474 | UDP-L-Ara4O + L-Glutamate <=> UDP-L-Ara4N + 2-Oxoglutarate | cytosol | 2.6.1.87, 2.6.1.92 | ded:DHBDCA_p2675 | -
Udp-4-Deoxy-4-Formamido-L-Arabinose:Undecaprenyl-Phosphate 4-Deoxy-4-Formamido-L-Arabinosyltransferase | UDP-L-Ara4FN + H+ + Undecaprenylphosphate <=> Undecaprenyl phosphate alpha-L-Ara4FN + UDP | cytosol | 2.4.2.-, 2.7.8.30 | gme:Gmet_0885 | -